Phosphatidylcholine Biosynthesis PC(18:3(9Z,12Z,15Z)/20:3(8Z,11Z,14Z)) (SMP0014521, PW015392)

Organism: Homo sapiens
Category: Metabolite Pathway / Metabolic

Summary:
Phosphatidylcholines (PC) are a class of phospholipids that incorporate a phosphocholine headgroup into a diacylglycerol backbone. They are the most abundant phospholipid in eukaryotic cell membranes and has both structural and signalling roles. In eukaryotes, there exist two phosphatidylcholine biosynthesis pathways: the Kennedy pathway and the methylation pathway. The Kennedy pathway begins with the direct phosphorylation of free choline into phosphocholine followed by conversion into CDP-choline and subsequently phosphatidylcholine. It is the major synthesis route in animals. The methylation pathway involves the 3 successive methylations of phosphatidylethanolamine to form phosphatidylcholine. The first reaction of the Kennedy pathway involves the cytosol-localized enzyme choline/ethanolamine kinase catalyzing the conversion of choline into phosphocholine. Second, choline-phosphate cytidylyltransferase, localized to the endoplasmic reticulum membrane, catalyzes the conversion of phosphocholine to CDP-choline. Last, choline/ethanolaminephosphotransferase catalyzes phosphatidylcholine biosynthesis from CDP-choline. It requires either magnesium or manganese ions as cofactors. A parallel Kennedy pathway forms phosphatidylethanolamine from ethanolamine - the only difference being a different enzyme, ethanolamine-phosphate cytidylyltransferase, catalyzing the second step. Phosphatidylethanolamine is also synthesized from phosphatidylserine in the mitochondrial membrane by phosphatidylserine decarboxylase. Phosphatidylethanolamine funnels into the methylation pathway in which phosphatidylethanolamine N-methyltransferase (PEMT) then catalyzes three sequential N-methylation steps to convert phosphatidylethanolamine to phosphatidylcholine. PEMT uses S-adenosyl-L-methionine as a methyl donor.

Proteins:
Phosphatidylethanolamine N-methyltransferase (PEMT, Q9UBM1); Phosphatidylserine decarboxylase proenzyme (PISD, Q9UG56); Ethanolamine-phosphate cytidylyltransferase (PCYT2, Q99447); Choline/ethanolaminephosphotransferase 1 (CEPT1, Q9Y6K0); Choline kinase alpha (CHKA, P35790); Choline-phosphate cytidylyltransferase A (PCYT1A, P49585)

Metabolites:
Adenosine diphosphate; Adenosine triphosphate; CDP-Choline; CDP-Ethanolamine; Carbon dioxide; Choline; Cytidine monophosphate; Cytidine triphosphate; DG(18:3(9Z,12Z,15Z)/20:3(8Z,11Z,14Z)/0:0); Ethanolamine; Hydrogen Ion; O-Phosphoethanolamine; PC(18:3(9Z,12Z,15Z)/20:3(8Z,11Z,14Z)); PE(18:3(9Z,12Z,15Z)/20:3(8Z,11Z,14Z)); PE-NMe(18:3(9Z,12Z,15Z)/20:3(8Z,11Z,14Z)); PE-NMe2(18:3(9Z,12Z,15Z)/20:3(8Z,11Z,14Z)); PS(18:3(9Z,12Z,15Z)/20:3(8Z,11Z,14Z)); Phosphorylcholine; Pyrophosphate; S-Adenosylhomocysteine; S-Adenosylmethionine

Steps:
1. PS(18:3(9Z,12Z,15Z)/20:3(8Z,11Z,14Z)) => PE(18:3(9Z,12Z,15Z)/20:3(8Z,11Z,14Z)) + Carbon dioxide; catalyst: Phosphatidylserine decarboxylase proenzyme (PISD)
2. PE(18:3(9Z,12Z,15Z)/20:3(8Z,11Z,14Z)) + S-Adenosylmethionine => PE-NMe(18:3(9Z,12Z,15Z)/20:3(8Z,11Z,14Z)) + S-Adenosylhomocysteine; catalyst: Phosphatidylethanolamine N-methyltransferase (PEMT)
3. PE-NMe(18:3(9Z,12Z,15Z)/20:3(8Z,11Z,14Z)) + S-Adenosylmethionine => S-Adenosylhomocysteine + PE-NMe2(18:3(9Z,12Z,15Z)/20:3(8Z,11Z,14Z)); catalyst: Phosphatidylethanolamine N-methyltransferase (PEMT); EC 2.1.1.71
4. PE-NMe2(18:3(9Z,12Z,15Z)/20:3(8Z,11Z,14Z)) + S-Adenosylmethionine => S-Adenosylhomocysteine + PC(18:3(9Z,12Z,15Z)/20:3(8Z,11Z,14Z)); catalyst: Phosphatidylethanolamine N-methyltransferase (PEMT); EC 2.1.1.71
5. Ethanolamine + Adenosine triphosphate => Adenosine diphosphate + Hydrogen Ion + O-Phosphoethanolamine; catalyst: Choline kinase alpha (CHKA); EC 2.7.1.82
6. Cytidine triphosphate + O-Phosphoethanolamine => CDP-Ethanolamine + Pyrophosphate; catalyst: Ethanolamine-phosphate cytidylyltransferase (PCYT2); EC 2.7.7.14
7. DG(18:3(9Z,12Z,15Z)/20:3(8Z,11Z,14Z)/0:0) + CDP-Ethanolamine => Cytidine monophosphate + PE(18:3(9Z,12Z,15Z)/20:3(8Z,11Z,14Z)); catalyst: Choline/ethanolaminephosphotransferase 1 (CEPT1)
8. Choline + Adenosine triphosphate => Adenosine diphosphate + Phosphorylcholine; catalyst: Choline kinase alpha (CHKA)
9. Cytidine triphosphate + Phosphorylcholine => CDP-Choline + Pyrophosphate; catalyst: Choline-phosphate cytidylyltransferase A (PCYT1A); EC 2.7.7.15
10. DG(18:3(9Z,12Z,15Z)/20:3(8Z,11Z,14Z)/0:0) + CDP-Choline => Cytidine monophosphate + Hydrogen Ion + PC(18:3(9Z,12Z,15Z)/20:3(8Z,11Z,14Z)); catalyst: Choline/ethanolaminephosphotransferase 1 (CEPT1)

References:
PMID 19915674, PMID 22791820, PMID 10893425, PMID 24387990, PMID 24387991, PMID 7918629, PMID 9083101, PMID 14702039